2-Oxocarboxylic acid metabolism - Variovorax paradoxus S110
KEGG pathway vap01210
Organism: Variovorax paradoxus S110 (Prokaryotes > Bacteria > Betaproteobacteria > Variovorax)
The steps and any description are KEGG's general ones. This genome's genes are matched to them by orthology.
Class: Pathway map

2-Oxocarboxylic acids, also called 2-oxo acids and alpha-keto acids, are the most elementary set of metabolites that includes pyruvate (2-oxopropanoate), 2-oxobutanoate, oxaloacetate (2-oxosuccinate) and 2-oxoglutarate. This diagram illustrates the architecture of chain extension and modification reaction modules for 2-oxocarboxylic acids. The chain extension module RM001 is a tricarboxylic pathway where acetyl-CoA derived carbon is used to extend the chain length by one. The chain modification modules RM002 (including RM032) and RM033, together with a reductive amination step (RC00006 or RC00036), generate basic and branched-chain amino acids, respectively. The modification module RM030 is used in the biosynthesis of glucosinolates, a class of plant secondary metabolites, for conversion to oxime followed by addition of thio-glucose moiety. Furthermore, the chain extension from 2-oxoadipate to 2-oxosuberate is followed by coenzyme B biosynthesis in methonogenic archaea.

Valine/isoleucine biosynthesis, pyruvate => valine / 2-oxobutanoate => isoleucine (module M00019, complete in this genome):
1) Pyruvate => (S)-2-Acetolactate. (S)-2-Acetolactate + CO2 <=> 2 Pyruvate (R00226, EC 2.2.1.6). Catalysed by acetolactate synthase I/II/III large subunit: Vapar_0313, Vapar_1865, Vapar_2048, Vapar_2368, Vapar_3167, Vapar_5548, Vapar_5588; acetolactate synthase I/III small subunit: Vapar_2369.
2) (S)-2-Acetolactate <=> 3-Hydroxy-3-methyl-2-oxobutanoic acid (R05071, EC 1.1.1.86). Catalysed by ketol-acid reductoisomerase: Vapar_2371.
3) 3-Hydroxy-3-methyl-2-oxobutanoic acid => (R)-2,3-Dihydroxy-3-methylbutanoate. (R)-2,3-Dihydroxy-3-methylbutanoate + NADP+ <=> 3-Hydroxy-3-methyl-2-oxobutanoic acid + NADPH + H+ (R04440, EC 1.1.1.86). Catalysed by ketol-acid reductoisomerase: Vapar_2371.
- Alternative to steps 2-3: (S)-2-Acetolactate => (R)-2,3-Dihydroxy-3-methylbutanoate. (R)-2,3-Dihydroxy-3-methylbutanoate + NADP+ <=> (S)-2-Acetolactate + NADPH + H+ (R04439, EC 1.1.1.86). Catalysed by ketol-acid reductoisomerase: Vapar_2371.
4) (R)-2,3-Dihydroxy-3-methylbutanoate => 3-Methyl-2-oxobutanoic acid. (R)-2,3-Dihydroxy-3-methylbutanoate <=> 3-Methyl-2-oxobutanoic acid + H2O (R04441, EC 4.2.1.9). Catalysed by dihydroxy-acid dehydratase: Vapar_0237, Vapar_2530, Vapar_3211.
5) 3-Methyl-2-oxobutanoic acid <=> L-Valine. L-Valine + 2-Oxoglutarate <=> 3-Methyl-2-oxobutanoic acid + L-Glutamate (R01214, EC 2.6.1.42). Catalysed by branched-chain amino acid aminotransferase: Vapar_0254, Vapar_5244.
6) New starting compound: 2-Oxobutanoate => (S)-2-Aceto-2-hydroxybutanoate. Pyruvate + 2-Oxobutanoate <=> (S)-2-Aceto-2-hydroxybutanoate + CO2 (R08648, EC 2.2.1.6). Catalysed by acetolactate synthase I/II/III large subunit: Vapar_0313, Vapar_1865, Vapar_2048, Vapar_2368, Vapar_3167, Vapar_5548, Vapar_5588; acetolactate synthase I/III small subunit: Vapar_2369.
7) (S)-2-Aceto-2-hydroxybutanoate <=> (R)-3-Hydroxy-3-methyl-2-oxopentanoate (R05069, EC 1.1.1.86). Catalysed by ketol-acid reductoisomerase: Vapar_2371.
8) (R)-3-Hydroxy-3-methyl-2-oxopentanoate => (R)-2,3-Dihydroxy-3-methylpentanoate. (R)-2,3-Dihydroxy-3-methylpentanoate + NADP+ <=> (R)-3-Hydroxy-3-methyl-2-oxopentanoate + NADPH + H+ (R05068, EC 1.1.1.86). Catalysed by ketol-acid reductoisomerase: Vapar_2371.
9) (R)-2,3-Dihydroxy-3-methylpentanoate => (S)-3-Methyl-2-oxopentanoic acid. (R)-2,3-Dihydroxy-3-methylpentanoate <=> (S)-3-Methyl-2-oxopentanoic acid + H2O (R05070, EC 4.2.1.9). Catalysed by dihydroxy-acid dehydratase: Vapar_0237, Vapar_2530, Vapar_3211.
10) (S)-3-Methyl-2-oxopentanoic acid <=> L-Isoleucine. L-Isoleucine + 2-Oxoglutarate <=> (S)-3-Methyl-2-oxopentanoic acid + L-Glutamate (R02199, EC 2.6.1.42). Catalysed by branched-chain amino acid aminotransferase: Vapar_0254, Vapar_5244.

Citrate cycle, first carbon oxidation, oxaloacetate => 2-oxoglutarate (module M00010, complete in this genome):
1) Oxaloacetate + Acetyl-CoA => Citrate. Citrate + CoA <=> Acetyl-CoA + H2O + Oxaloacetate (R00351, EC 2.3.3.1). Catalysed by citrate synthase: Vapar_1313, Vapar_1425, Vapar_4823, Vapar_5653, Vapar_5753.
2) Citrate => Isocitrate. Citrate <=> cis-Aconitate + H2O (R01325, EC 4.2.1.3). Catalysed by aconitate hydratase: Vapar_1440, Vapar_6188; aconitate hydratase 2 / 2-methylisocitrate dehydratase: Vapar_1436. Then: Isocitrate <=> cis-Aconitate + H2O (R01900, EC 4.2.1.3). Catalysed by aconitate hydratase: Vapar_1440, Vapar_6188; aconitate hydratase 2 / 2-methylisocitrate dehydratase: Vapar_1436. Alternatively: Citrate <=> Isocitrate (R01324, EC 4.2.1.3). Catalysed by aconitate hydratase: Vapar_1440, Vapar_6188; aconitate hydratase 2 / 2-methylisocitrate dehydratase: Vapar_1436.
3) Isocitrate => 2-Oxoglutarate. Isocitrate + NADP+ <=> Oxalosuccinate + NADPH + H+ (R01899, EC 1.1.1.42). Catalysed by isocitrate dehydrogenase: Vapar_2649. Then: Oxalosuccinate <=> 2-Oxoglutarate + CO2 (R00268, EC 1.1.1.42). Catalysed by isocitrate dehydrogenase: Vapar_2649. Alternatively: Isocitrate + NADP+ <=> 2-Oxoglutarate + CO2 + NADPH + H+ (R00267, EC 1.1.1.42). Catalysed by isocitrate dehydrogenase: Vapar_2649. Alternatively: Isocitrate + NAD+ <=> 2-Oxoglutarate + CO2 + NADH + H+ (R00709, EC 1.1.1.41). Catalysed by isocitrate dehydrogenase (NAD+): Vapar_4079.

Ornithine biosynthesis, glutamate => ornithine (module M00028, complete in this genome):
1) L-Glutamate => N-Acetyl-L-glutamate. Acetyl-CoA + L-Glutamate <=> CoA + N-Acetyl-L-glutamate (R00259, EC 2.3.1.1). Catalysed by glutamate N-acetyltransferase / amino-acid N-acetyltransferase: Vapar_4231; amino-acid N-acetyltransferase: Vapar_2722; N-acetylglutamate synthase: Vapar_0018.
2) N-Acetyl-L-glutamate => N-Acetyl-L-glutamate 5-phosphate. ATP + N-Acetyl-L-glutamate <=> ADP + N-Acetyl-L-glutamate 5-phosphate (R02649, EC 2.7.2.8). Catalysed by acetylglutamate kinase: Vapar_0773.
3) N-Acetyl-L-glutamate 5-phosphate => N-Acetyl-L-glutamate 5-semialdehyde. N-Acetyl-L-glutamate 5-semialdehyde + Orthophosphate + NADP+ <=> N-Acetyl-L-glutamate 5-phosphate + NADPH + H+ (R03443, EC 1.2.1.38). Catalysed by N-acetyl-gamma-glutamyl-phosphate reductase: Vapar_5193.
4) N-Acetyl-L-glutamate 5-semialdehyde => N-Acetylornithine. N-Acetylornithine + 2-Oxoglutarate <=> N-Acetyl-L-glutamate 5-semialdehyde + L-Glutamate (R02283, EC 2.6.1.11). Catalysed by acetylornithine/N-succinyldiaminopimelate aminotransferase: Vapar_1452.
5) N-Acetylornithine => L-Ornithine. N-Acetylornithine + H2O <=> Acetate + L-Ornithine (R00669, EC 3.5.1.16). Catalysed by acetylornithine deacetylase: Vapar_0331, Vapar_3755. Alternatively: N-Acetylornithine + L-Glutamate <=> L-Ornithine + N-Acetyl-L-glutamate (R02282, EC 2.3.1.35). Catalysed by glutamate N-acetyltransferase / amino-acid N-acetyltransferase: Vapar_4231.

Leucine biosynthesis, 2-oxoisovalerate => 2-oxoisocaproate (module M00432, complete in this genome):
1) 3-Methyl-2-oxobutanoic acid + Acetyl-CoA => alpha-Isopropylmalate. alpha-Isopropylmalate + CoA <=> Acetyl-CoA + 3-Methyl-2-oxobutanoic acid + H2O (R01213, EC 2.3.3.13). Catalysed by 2-isopropylmalate synthase: Vapar_2373, Vapar_2374.
2) alpha-Isopropylmalate => (2R,3S)-3-Isopropylmalate. alpha-Isopropylmalate <=> 2-Isopropylmaleate + H2O (R03968, EC 4.2.1.33). Catalysed by 3-isopropylmalate/(R)-2-methylmalate dehydratase large subunit: Vapar_0798, Vapar_1422; 3-isopropylmalate/(R)-2-methylmalate dehydratase small subunit: Vapar_0799, Vapar_1421. Then: (2R,3S)-3-Isopropylmalate <=> 2-Isopropylmaleate + H2O (R04001, EC 4.2.1.33). Catalysed by 3-isopropylmalate/(R)-2-methylmalate dehydratase large subunit: Vapar_0798, Vapar_1422; 3-isopropylmalate/(R)-2-methylmalate dehydratase small subunit: Vapar_0799, Vapar_1421.
3) (2R,3S)-3-Isopropylmalate => 4-Methyl-2-oxopentanoate. (2R,3S)-3-Isopropylmalate + NAD+ <=> (2S)-2-Isopropyl-3-oxosuccinate + NADH + H+ (R04426, EC 1.1.1.85). Catalysed by 3-isopropylmalate dehydrogenase: Vapar_1420, Vapar_6279. Then: 4-Methyl-2-oxopentanoate + CO2 <=> (2S)-2-Isopropyl-3-oxosuccinate (R01652). Non-enzymatic.

Isoleucine biosynthesis, pyruvate => 2-oxobutanoate (module M00535, partly present):
1) Pyruvate => (R)-2-Methylmalate. Reaction R07399. No gene is listed for this step.
2) (R)-2-Methylmalate => 2-Methylmaleate. (R)-2-Methylmalate <=> 2-Methylmaleate + H2O (R03896, EC 4.2.1.35). Catalysed by 3-isopropylmalate/(R)-2-methylmalate dehydratase large subunit: Vapar_0798, Vapar_1422; 3-isopropylmalate/(R)-2-methylmalate dehydratase small subunit: Vapar_0799, Vapar_1421.
3) 2-Methylmaleate => D-erythro-3-Methylmalate. 2-Methylmaleate + H2O <=> D-erythro-3-Methylmalate (R03898, EC 4.2.1.35). Catalysed by 3-isopropylmalate/(R)-2-methylmalate dehydratase large subunit: Vapar_0798, Vapar_1422; 3-isopropylmalate/(R)-2-methylmalate dehydratase small subunit: Vapar_0799, Vapar_1421.
4) D-erythro-3-Methylmalate => 2-Oxobutanoate. 2-Oxobutanoate + CO2 + NADH + H+ <=> D-erythro-3-Methylmalate + NAD+ (R00994, EC 1.1.1.85). Catalysed by 3-isopropylmalate dehydrogenase: Vapar_1420, Vapar_6279.

Further reactions:
- L-Aspartate => 4-Phospho-L-aspartate. ATP + L-Aspartate <=> ADP + 4-Phospho-L-aspartate (R00480, EC 2.7.2.4). Catalysed by aspartate kinase: Vapar_3086.
- 4-Phospho-L-aspartate => L-Aspartate 4-semialdehyde. L-Aspartate 4-semialdehyde + Orthophosphate + NADP+ <=> 4-Phospho-L-aspartate + NADPH + H+ (R02291, EC 1.2.1.11). Catalysed by aspartate-semialdehyde dehydrogenase: Vapar_1419.
- 2-Oxoglutarate <=> L-Glutamate. L-Alanine + 2-Oxoglutarate <=> Pyruvate + L-Glutamate (R00258, EC 2.6.1.2). Catalysed by alanine-synthesizing transaminase: Vapar_1830.
- Links 2-Oxoglutarate + L-Phenylalanine and L-Glutamate + Phenylpyruvate. L-Phenylalanine + 2-Oxoglutarate <=> Phenylpyruvate + L-Glutamate (R00694, EC 2.6.1.1). Catalysed by aspartate aminotransferase: Vapar_0312, Vapar_5800, Vapar_6360.
- Links 2-Oxoglutarate + L-Tyrosine and L-Glutamate + 3-(4-Hydroxyphenyl)pyruvate. L-Tyrosine + 2-Oxoglutarate <=> 3-(4-Hydroxyphenyl)pyruvate + L-Glutamate (R00734, EC 2.6.1.1). Catalysed by aspartate aminotransferase: Vapar_0312, Vapar_5800, Vapar_6360.
- 2-Oxoglutarate => Succinyl-CoA. 2 Reduced ferredoxin + Succinyl-CoA + CO2 + 2 H+ <=> 2 Oxidized ferredoxin + 2-Oxoglutarate + CoA (R01197, EC 1.2.7.11, 1.2.7.3). Catalysed by 2-oxoglutarate/2-oxoacid ferredoxin oxidoreductase subunit alpha: Vapar_5478; 2-oxoglutarate/2-oxoacid ferredoxin oxidoreductase subunit beta: Vapar_5477.
- 2-Oxoglutarate => Succinyl-CoA. 2-Oxoglutarate + CoA + NAD+ <=> Succinyl-CoA + CO2 + NADH + H+ (R08549, EC 1.2.1.105). Catalysed by 2-oxoglutarate dehydrogenase E1 component: Vapar_2171; dihydrolipoyl dehydrogenase: Vapar_2165, Vapar_2173, Vapar_5336; 2-oxoglutarate dehydrogenase E2 component (dihydrolipoamide succinyltransferase): Vapar_2172.
- 2-Oxoadipate => Glutaryl-CoA. 2-Oxoadipate + CoA + NAD+ <=> Glutaryl-CoA + CO2 + NADH + H+ (R01933, EC 1.2.1.-). Catalysed by dihydrolipoyl dehydrogenase: Vapar_2165, Vapar_2173, Vapar_5336; 2-oxoglutarate dehydrogenase E2 component (dihydrolipoamide succinyltransferase): Vapar_2172.
- 2-Oxoadipate <=> L-2-Aminoadipate. L-2-Aminoadipate + 2-Oxoglutarate <=> 2-Oxoadipate + L-Glutamate (R01939, EC 2.6.1.39). Catalysed by 2-aminoadipate transaminase: Vapar_0745, Vapar_2572.
- Pyruvate => Acetyl-CoA. Pyruvate + CoA + NAD+ <=> Acetyl-CoA + CO2 + NADH + H+ (R00209, EC 1.2.1.104). Catalysed by pyruvate dehydrogenase E1 component: Vapar_2162, Vapar_5149, Vapar_5334; dihydrolipoyl dehydrogenase: Vapar_2165, Vapar_2173, Vapar_5336; pyruvate dehydrogenase E2 component (dihydrolipoyllysine-residue acetyltransferase): Vapar_2163, Vapar_5335.
- Pyruvate => Acetyl-CoA. 2 Reduced ferredoxin + Acetyl-CoA + CO2 + 2 H+ <=> 2 Oxidized ferredoxin + Pyruvate + CoA (R01196, EC 1.2.7.11). Catalysed by 2-oxoglutarate/2-oxoacid ferredoxin oxidoreductase subunit alpha: Vapar_5478; 2-oxoglutarate/2-oxoacid ferredoxin oxidoreductase subunit beta: Vapar_5477.
- 3-Methyl-2-oxobutanoic acid => 2-Methylpropanoyl-CoA. 3-Methyl-2-oxobutanoic acid + CoA + NAD+ <=> 2-Methylpropanoyl-CoA + CO2 + NADH + H+ (R01210, EC 1.2.1.25). Catalysed by 2-oxoisovalerate dehydrogenase E1 component subunit alpha: Vapar_1010; 2-oxoisovalerate dehydrogenase E1 component subunit beta: Vapar_1011; dihydrolipoyl dehydrogenase: Vapar_2165, Vapar_2173, Vapar_5336; 2-oxoisovalerate dehydrogenase E2 component (dihydrolipoyl transacylase): Vapar_1012.
- 2-Oxobutanoate <=> (S)-2-Aminobutanoate. (S)-2-Aminobutanoate + 2-Oxoglutarate <=> 2-Oxobutanoate + L-Glutamate (R10991, EC 2.6.1.42). Catalysed by branched-chain amino acid aminotransferase: Vapar_0254, Vapar_5244.
- (S)-3-Methyl-2-oxopentanoic acid => (S)-2-Methylbutanoyl-CoA. (S)-3-Methyl-2-oxopentanoic acid + CoA + NAD+ <=> (S)-2-Methylbutanoyl-CoA + CO2 + NADH + H+ (R03171, EC 1.2.1.25). Catalysed by 2-oxoisovalerate dehydrogenase E1 component subunit alpha: Vapar_1010; 2-oxoisovalerate dehydrogenase E1 component subunit beta: Vapar_1011; dihydrolipoyl dehydrogenase: Vapar_2165, Vapar_2173, Vapar_5336; 2-oxoisovalerate dehydrogenase E2 component (dihydrolipoyl transacylase): Vapar_1012.
- Oxaloacetate <=> L-Aspartate. L-Aspartate + 2-Oxoglutarate <=> Oxaloacetate + L-Glutamate (R00355, EC 2.6.1.1). Catalysed by aspartate aminotransferase: Vapar_0312, Vapar_5800, Vapar_6360.
- alpha-Isopropylmalate => (2R,3S)-3-Isopropylmalate. (2R,3S)-3-Isopropylmalate <=> alpha-Isopropylmalate (R10170, EC 4.2.1.33). Catalysed by 3-isopropylmalate/(R)-2-methylmalate dehydratase large subunit: Vapar_0798, Vapar_1422; 3-isopropylmalate/(R)-2-methylmalate dehydratase small subunit: Vapar_0799, Vapar_1421.
- (2R,3S)-3-Isopropylmalate => 4-Methyl-2-oxopentanoate. (2R,3S)-3-Isopropylmalate + NAD+ <=> 4-Methyl-2-oxopentanoate + CO2 + NADH + H+ (R10052, EC 1.1.1.85). Catalysed by 3-isopropylmalate dehydrogenase: Vapar_1420, Vapar_6279.
- 4-Methyl-2-oxopentanoate <=> L-Leucine. L-Leucine + 2-Oxoglutarate <=> 4-Methyl-2-oxopentanoate + L-Glutamate (R01090, EC 2.6.1.42). Catalysed by branched-chain amino acid aminotransferase: Vapar_0254, Vapar_5244.
- 4-Methyl-2-oxopentanoate => 3-Methylbutanoyl-CoA. 4-Methyl-2-oxopentanoate + CoA + NAD+ <=> 3-Methylbutanoyl-CoA + CO2 + NADH + H+ (R01651, EC 1.2.1.25). Catalysed by 2-oxoisovalerate dehydrogenase E1 component subunit alpha: Vapar_1010; 2-oxoisovalerate dehydrogenase E1 component subunit beta: Vapar_1011; dihydrolipoyl dehydrogenase: Vapar_2165, Vapar_2173, Vapar_5336; 2-oxoisovalerate dehydrogenase E2 component (dihydrolipoyl transacylase): Vapar_1012.
- L-Alanine <=> Pyruvate. L-Alanine + Glyoxylate <=> Pyruvate + Glycine (R00369, EC 2.6.1.44, 2.6.1.-). Catalysed by alanine-glyoxylate transaminase / serine-glyoxylate transaminase / serine-pyruvate transaminase: Vapar_2906; 2-aminoadipate transaminase: Vapar_0745, Vapar_2572.
- 2-(2'-Methylthio)ethylmalic acid <=> 3-(2'-Methylthio)ethylmalic acid (R08620, EC 4.2.1.170). Catalysed by 3-isopropylmalate/(R)-2-methylmalate dehydratase large subunit: Vapar_0798, Vapar_1422.
- Links 2-Oxo-5-methylthiopentanoic acid and Homomethionine. 2-Oxo-5-methylthiopentanoic acid + L-Amino acid <=> Homomethionine + 2-Oxo acid (R08622, EC 2.6.1.-). Catalysed by branched-chain amino acid aminotransferase: Vapar_0254, Vapar_5244.
- 2-(3'-Methylthio)propylmalic acid <=> 3-(3'-Methylthio)propylmalic acid (R08624, EC 4.2.1.170). Catalysed by 3-isopropylmalate/(R)-2-methylmalate dehydratase large subunit: Vapar_0798, Vapar_1422.
- Links 2-Oxo-6-methylthiohexanoic acid and Dihomomethionine. 2-Oxo-6-methylthiohexanoic acid + L-Amino acid <=> Dihomomethionine + 2-Oxo acid (R08626, EC 2.6.1.-). Catalysed by branched-chain amino acid aminotransferase: Vapar_0254, Vapar_5244.
- 2-(4'-Methylthio)butylmalic acid <=> 3-(4'-Methylthio)butylmalic acid (R08628, EC 4.2.1.170). Catalysed by 3-isopropylmalate/(R)-2-methylmalate dehydratase large subunit: Vapar_0798, Vapar_1422.
- 2-(5'-Methylthio)pentylmalic acid <=> 3-(5'-Methylthio)pentylmalic acid (R08634, EC 4.2.1.170). Catalysed by 3-isopropylmalate/(R)-2-methylmalate dehydratase large subunit: Vapar_0798, Vapar_1422.
- 2-(6'-Methylthio)hexylmalic acid <=> 3-(6'-Methylthio)hexylmalic acid (R08641, EC 4.2.1.170). Catalysed by 3-isopropylmalate/(R)-2-methylmalate dehydratase large subunit: Vapar_0798, Vapar_1422.
- 2-(7'-Methylthio)heptylmalic acid <=> 3-(7'-Methylthio)heptylmalic acid (R08645, EC 4.2.1.170). Catalysed by 3-isopropylmalate/(R)-2-methylmalate dehydratase large subunit: Vapar_0798, Vapar_1422.

Modules complete in this genome:
- Valine/isoleucine biosynthesis, pyruvate => valine / 2-oxobutanoate => isoleucine (M00019)
- Ornithine biosynthesis, glutamate => ornithine (M00028)
- Citrate cycle, first carbon oxidation, oxaloacetate => 2-oxoglutarate (M00010)
- Citrate cycle, second carbon oxidation, 2-oxoglutarate => oxaloacetate (M00011)
- Leucine biosynthesis, 2-oxoisovalerate => 2-oxoisocaproate (M00432)
- Pyruvate oxidation, pyruvate => acetyl-CoA (M00307)

Related pathways:
- Citrate cycle (TCA cycle); Arginine biosynthesis; Alanine, aspartate and glutamate metabolism; Glycine, serine and threonine metabolism; Cysteine and methionine metabolism; Valine, leucine and isoleucine biosynthesis; Lysine biosynthesis; Lysine degradation; Pyruvate metabolism; Propanoate metabolism; Methane metabolism
